One subsystem of blankName (saracardoso/Metabolic_Models), a genome-scale metabolic model of Homo sapiens: 32 reactions and 31 genes.

- 2 chitin-component + H2O → chitobiose in the extracellular. MAR03986, encoded by CHIT1 or CHIA. PMID 17267599. MetaNetX MNXR105461. Closed in the default model.
- chitobiose + H2O → 2 N-acetylglucosamine in the lysosome. MAR03988 (EC 3.2.1.52), encoded by HEXB or HEXD or HEXA. PMID 10481922, 2423070, 6219664, 758959. KEGG R00022; MetaNetX MNXR100746, MNXR95628.
- H+ + UDP-glucuronate → CO2 + UDP-xylose in the endoplasmic reticulum. MAR04124 (EC 4.1.1.35), encoded by UXS1. PMID 11877387. KEGG R01384; MetaNetX MNXR105068.
- ATP + glucosamine → ADP + glucosamine-6-phosphate + H+ in the cytosol. MAR04494 (EC 2.7.1.1), encoded by GCK or HKDC1 or HK1 or HK2 or HK3. PMID 16906315, 7061426, 7150652, 8717435. KEGG R01961; MetaNetX MNXR100613. Closed in the default model.
- glucosamine-6-phosphate + H2O → fructose-6-phosphate + H+ + NH3 in the cytosol. MAR04299 (EC 3.5.99.6), encoded by GNPDA1 or GNPDA2. PMID 10481053, 12965206, 14484386, 7577655. KEGG R00765; MetaNetX MNXR99905.
- fructose-6-phosphate + glutamine → glucosamine-6-phosphate + glutamate in the cytosol. MAR04300 (EC 2.6.1.16), encoded by GFPT2 or GFPT1. PMID 10806197, 1247594. KEGG R00768; MetaNetX MNXR100107, MNXR106675. Closed in the default model.
- acetyl-CoA + glucosamine-6-phosphate → CoA + H+ + N-acetylglucosamine-6-phosphate in the cytosol. MAR04628 (EC 2.3.1.4), encoded by GNPNAT1. PMID 10777580, 13428743, 2390284. Rhea 10293, 10292; KEGG R02058; MetaNetX MNXR95248.
- H2O + N-acetylglucosamine-6-phosphate → acetate + glucosamine-6-phosphate in the cytosol. MAR04629 (EC 3.5.1.25), encoded by AMDHD2 or CEMP1. KEGG R02059; MetaNetX MNXR95528.
- N-acetylglucosamine-6-phosphate → N-acetylglucosamine-1-phosphate in the cytosol. MAR04631 (EC 5.4.2.3), encoded by PGM3. PMID 11004509, 1149741. KEGG R02086; MetaNetX MNXR95250.
- H+ + N-acetylglucosamine-1-phosphate + UTP → PPi + UDP-N-acetylglucosamine in the cytosol. MAR04158 (EC 2.7.7.23), encoded by UAP1 or UAP1L1. PMID 6303311. KEGG R00415; MetaNetX MNXR105033.
- UDP-N-acetyl-D-galactosamine ⇌ UDP-N-acetylglucosamine in the cytosol. MAR04159 (EC 5.1.3.7), encoded by GALE. PMID 11841944, 2820646, 656081. KEGG R00418; MetaNetX MNXR105026, MNXR105027.
- H2O + UDP-N-acetylglucosamine → H+ + N-acetyl-D-mannosamine + UDP in the cytosol. MAR04526 (EC 5.1.3.14), encoded by GNE. PMID 10431835, 15748884, 3740419, 4337336, 5063602, 5417402, 9305887, 9305888. KEGG R00414; MetaNetX MNXR105025. Closed in the default model.
- N-acetyl-D-mannosamine ⇌ N-acetylglucosamine in the cytosol. MAR04527 (EC 5.1.3.8), encoded by RENBP. PMID 10502668, 11098137, 3977862, 3995085, 6303311, 9990133. KEGG R01207; MetaNetX MNXR95247.
- ATP + N-acetylglucosamine → ADP + H+ + N-acetylglucosamine-6-phosphate in the cytosol. MAR04524 (EC 2.7.1.59), encoded by NAGK. PMID 10824116, 9523722. KEGG R01201; MetaNetX MNXR95249.
- ATP + N-acetyl-D-mannosamine → ADP + H+ + N-acetylmannosamine-6-phosphate in the cytosol. MAR04528 (EC 2.7.1.60), encoded by GNE. PMID 10431835, 6303311. KEGG R02705; MetaNetX MNXR95805.
- H2O + N-acetylmannosamine-6-phosphate + PEP → N-acetylneuraminate-9-phosphate + Pi in the cytosol. MAR04529 (EC 2.5.1.56, 2.5.1.57), encoded by NANS. PMID 10749855, 11886839, 3977862, 6093772. KEGG R04435; MetaNetX MNXR108888, MNXR95288.
- H2O + N-acetylneuraminate-9-phosphate → N-acetylneuraminate + Pi in the cytosol. MAR04530 (EC 3.1.3.29), encoded by NANP. PMID 16237198, 6093772, 6651781. KEGG R01805; MetaNetX MNXR107181, MNXR95290.
- H+ + N-acetylneuraminate + NADH + O2 → H2O + NAD+ + neungc in the cytosol. MAR04531 (EC 1.14.18.2), no gene assigned. PMID 11522391, 12192086. KEGG R01803; MetaNetX MNXR105335, MNXR107180.
- CMP-neuNGc + PPi ⇌ CTP + neungc in the cytosol. MAR04532 (EC 2.7.7.43), encoded by CMAS. PMID 1577759, 422125, 4288894, 4803836, 9689047. KEGG R04215; MetaNetX MNXR105365, MNXR108739.
- CTP + N-acetylneuraminate → CMP-N-acetylneuraminate + PPi in the cytosol. MAR08377 (EC 2.7.7.43), encoded by CMAS. KEGG R01117; MetaNetX MNXR95295.
- N-acetyl-D-mannosamine + pyruvate ⇌ N-acetylneuraminate in the cytosol. MAR08373, encoded by NPL. Rhea 23299, 23296; KEGG R01811; MetaNetX MNXR95296.
- H2O + UDP-N-acetylglucosamine → H+ + N-acetyl-D-mannosamine + UDP in the endoplasmic reticulum. MAR04525 (EC 5.1.3.14), encoded by GNE. PMID 10431835, 15748884, 3740419, 4337336, 5063602, 5417402, 9305887, 9305888. KEGG R00414; MetaNetX MNXR105025. Closed in the default model.
- CMP-neuNGc + H2O + NAD+ → CMP-N-acetylneuraminate + H+ + NADH + O2 in the cytosol. MAR04533 (EC 1.14.18.2), no gene assigned. PMID 11211935, 2249689, 8112313. KEGG R01115; MetaNetX MNXR105317, MNXR106831. Closed in the default model.
- CMP-neuNGc + H2O + NADP+ → CMP-N-acetylneuraminate + H+ + NADPH + O2 in the cytosol. MAR04534 (EC 1.14.18.2), no gene assigned. PMID 10052592, 1964451, 2249689. KEGG R01116; MetaNetX MNXR105318.
- CMP-N-acetylneuraminate + PPi ⇌ CTP + N-acetylneuraminate in the nucleus. MAR04536 (EC 2.7.7.43), encoded by CMAS. PMID 6084482, 9689047. KEGG R01117; MetaNetX MNXR95295.
- ATP + N-acetylgalactosamine → ADP + H+ + N-acetylgalactosamine-1-phosphate in the cytosol. MAR08366, no gene assigned. MetaNetX MNXR95241. Closed in the default model.
- H+ + N-acetylgalactosamine-1-phosphate + UTP → PPi + UDP-N-acetyl-D-galactosamine in the cytosol. MAR08368, no gene assigned. KEGG R10183; MetaNetX MNXR105031. Closed in the default model.
- ITP + N-acetylgalactosamine → H+ + IDP + N-acetylgalactosamine-1-phosphate in the cytosol. MAR08367, no gene assigned. MetaNetX MNXR95242. Closed in the default model.
- H2O + mannose-6-phosphate + PEP → 3-deoxy-D-glycero-D-galacto-2-nonulosonic acid-9-phosphate + Pi in the cytosol. MAR08371, encoded by NANS. MetaNetX MNXR95289.
- 3-deoxy-D-glycero-D-galacto-2-nonulosonic acid-9-phosphate + H2O → 3-deoxy-D-glycero-D-galacto-2-nonulosonic acid + Pi in the cytosol. MAR08372, no gene assigned. MetaNetX MNXR100931.
- chitin-component + H2O → N-acetylglucosamine in the cytosol. MAR08375 (EC 3.2.1.14), encoded by MANSC1 or CHI3L1 or CHIT1 or CHIA. KEGG R00022; MetaNetX MNXR96717. Closed in the default model.
- chitin-component + H2O → N-acetylglucosamine in the extracellular. MAR08376 (EC 3.2.1.14), encoded by CHIA. KEGG R00022; MetaNetX MNXR96731. Closed in the default model.

Genes: CHIT1, CHIA, HEXB, HEXD, HEXA, UXS1, UAP1, UAP1L1, GALE, GNPDA1, GNPDA2, GFPT2, GFPT1, GCK, HKDC1, HK1, HK2, HK3, NAGK, GNE, RENBP, NANS, NANP, CMAS, GNPNAT1, AMDHD2, CEMP1, PGM3, NPL, MANSC1, CHI3L1

Subsystem: Amino sugar and nucleotide sugar metabolism